One subsystem of 725.21 (emmamglass/PATHGENN), a genome-scale metabolic model of Haemophilus influenzae biotype aegyptius: 27 reactions and 28 genes.
The model file names no subsystems; reactions are grouped by the subsystem or pathway that their identifiers have in BiGG, VMH, KEGG or MetaCyc, so a group may be only a fragment of its pathway.
Gene identifiers with a prefix, such as dsd:GD606_04755, appear to be sequence matches in KEGG and can belong to other species.

1. 3-PGK, EC 2.7.2.3
   3-Phosphoglycerate + ATP <-> 1,3-Bisphospho-D-glycerate + ADP  (cytosol)
   Genes: dsd:GD606_04755 or hif:HIBPF_18090

2. 3-phosphoglyceraldehyde dehydrogenase, EC 1.2.1.12, 1.2.1.59
   NAD + Phosphate + Glyceraldehyde3-phosphate <-> NADH + H+ + 1,3-Bisphospho-D-glycerate  (cytosol)
   Genes: hif:HIBPF_00010

3. Enzyme N6-(Dihydrolipoyl)Lysine:Nad+ Oxidoreductase; Dihydrolipoyl Dehydrogenase, EC 1.8.1.4
   Dihydrolipoamide-E + NAD <-> NADH + H+ + Enzyme N6-(lipoyl)lysine  (cytosol)
   Genes: hif:HIBPF_06070 or spho:C3E99_02635

4. Phosphoglucomutase, EC 5.4.2.2, 5.4.2.5
   Glucose-1-phosphate <-> D-glucose-6-phosphate  (cytosol)
   Genes: salx:SALLE_v1c03860

5. Glucose-6-Phosphate Isomerase, EC 5.1.3.15, 5.3.1.9
   D-glucose-6-phosphate <-> beta-D-Glucose 6-phosphate  (cytosol)
   Genes: hif:HIBPF_09810 or hif:HIBPF_08330

6. Glucose-6-Phosphate Isomerase, EC 5.3.1.9
   beta-D-Glucose 6-phosphate <-> D-fructose-6-phosphate  (cytosol)
   Genes: hif:HIBPF_09810

7. Glucokinase, EC 2.7.1.1, 2.7.1.2
   ATP + beta-D-Glucose <-> ADP + H+ + beta-D-Glucose 6-phosphate  (cytosol)
   Genes: jas:FJQ89_01375

8. Aldose 1-epimerase, EC 5.1.3.3
   D-Glucose <-> beta-D-Glucose  (cytosol)
   Genes: hif:HIBPF_14900

9. ALCOHOL-DEHYDROG-RXN, EC 1.1.1.1, 1.1.1.71
   Ethanol + NAD <-> NADH + H+ + Acetaldehyde  (cytosol)
   Genes: hin:HI0185

10. Acetaldehyde:NAD+ oxidoreductase, EC 1.2.1.3, 1.2.1.5
   H2O + NAD + Acetaldehyde -> NADH + Acetate + 2 H+  (cytosol)

11. ATP:alpha-D-glucose 6-phosphotransferase, EC 2.7.1.1, 2.7.1.2
   ALPHA-D-GLUCOSE + ATP <-> ADP + H+ + 6-O-phosphonato-alpha-D-glucopyranose  (cytosol)
   Genes: jas:FJQ89_01375

12. RXN-6182, EC 5.3.1.9
   6-O-phosphonato-alpha-D-glucopyranose <-> 6-O-phosphonato-beta-D-fructofuranose  (cytosol)
   Genes: hif:HIBPF_09810

13. D-fructose 1,6-diphosphatase, EC 3.1.3.11
   1,6-di-O-phosphonato-beta-D-fructofuranose + H2O <-> Phosphate + 6-O-phosphonato-beta-D-fructofuranose  (cytosol)
   Genes: hif:HIBPF_10450 or hif:HIBPF_17190

14. 6-phosphofructokinase, EC 2.7.1.11
   ATP + 6-O-phosphonato-beta-D-fructofuranose <-> ADP + H+ + 1,6-di-O-phosphonato-beta-D-fructofuranose  (cytosol)
   Genes: hif:HIBPF_12670

15. 1,6-Diphosphofructose aldolase, EC 4.1.2.13
   1,6-di-O-phosphonato-beta-D-fructofuranose <-> Glycerone-phosphate + Glyceraldehyde3-phosphate  (cytosol)
   Genes: hif:HIBPF_18100

16. Triosephosphate Isomerase, EC 5.3.1.1
   Glyceraldehyde3-phosphate <-> Glycerone-phosphate  (cytosol)
   Genes: hif:HIBPF_17060

17. Protein-N(pai)-phosphohistidine:sugar N(pai)-phosphotransferase, EC 2.7.1.69
   Protein N-pros-phosphohistidine + ALPHA-D-GLUCOSE <-> Protein histidine + 6-O-phosphonato-alpha-D-glucopyranose  (cytosol)
   Genes: hiq:CGSHiGG_02305

18. Protein-N(pai)-phosphohistidine:sugar N(pai)-phosphotransferase, EC 2.7.1.69
   Salicin + Protein N-pros-phosphohistidine <-> Salicin-6P + Protein histidine  (cytosol)
   Genes: hiq:CGSHiGG_02305

19. Protein-N(pai)-phosphohistidine:sugar N(pai)-phosphotransferase, EC 2.7.1.69
   Ursin + Protein N-pros-phosphohistidine <-> Arbutin-6P + Protein histidine  (cytosol)
   Genes: hiq:CGSHiGG_02305

20. 2-Phospho-D-glycerate 2,3-phosphomutase, EC 5.4.2.1, 5.4.2.11, 5.4.2.12
   3-Phosphoglycerate <-> 2-Phospho-D-glycerate  (cytosol)
   Genes: hit:NTHI0916

21. 14-3-2-protein, EC 4.2.1.11
   2-Phospho-D-glycerate <-> H2O + Phosphoenolpyruvate  (cytosol)
   Genes: hif:HIBPF_13730

22. ATP:pyruvate 2-O-phosphotransferase, EC 2.7.1.40
   ADP + Phosphoenolpyruvate + H+ <-> ATP + Pyruvate  (cytosol)
   Genes: hih:NF38_07660

23. pyruvate synthase, EC 1.2.7.-, 1.2.7.1
   2 Oxidizedferredoxin + CoA + Pyruvate <-> Acetyl-CoA + 2 Reducedferredoxin + CO2 + H+  (cytosol)
   Genes: mpz:Marpi_1565 or carg:RSJ17_19510

24. DIHYDLIPACETRANS-RXN, EC 2.3.1.12
   Dihydrolipoamide + Acetyl-CoA <-> S-Acetyldihydrolipoamide + CoA  (cytosol)
   Genes: hif:HIBPF_06080

25. 2-(alpha-Hydroxyethyl)thiamine diphosphate:lipoamide, EC 1.2.4.1
   Lipoamide + 2-Hydroxyethyl-ThPP <-> TPP + S-Acetyldihydrolipoamide  (cytosol)
   Genes: hif:HIBPF_06090

26. pyruvate dehydrogenase E1 component alpha subunit, EC 1.2.4.1, 2.2.1.6, 4.1.1.1
   Pyruvate + TPP + H+ -> CO2 + 2-Hydroxyethyl-ThPP  (cytosol)
   Genes: hin:HI1584 or haeg:NCTC8502_00320 or hif:HIBPF_09880 or hif:HIBPF_06090

27. ATP:oxaloacetate carboxy-lyase (transphosphorylating), EC 4.1.1.49
   ATP + Oxaloacetate <-> ADP + CO2 + Phosphoenolpyruvate  (cytosol)
   Genes: hif:HIBPF_15010

Subsystem: Glycolysis / Gluconeogenesis